Nucleotides in an organism or community that the file does not name
Subsystem of SRR9206286.asm1 (Gibbons-Lab/2021_microbiome_course_data), a genome-scale metabolic model of an organism or community that the file does not name. It holds 7 reactions and 7 genes.
The model file names no subsystems; reactions are grouped by the subsystem or pathway that their identifiers have in BiGG, VMH, KEGG or MetaCyc, so a group may be only a fragment of its pathway.

reaction | equation | compartment | EC | gene rule | PMID
ADKd: Adenylate kinase (d form) | DAMP + DATP <=> 2 DADP | cytosol | - | k141_190_111 | -
BPNT2: 3'-Phospho-5'-adenylyl sulfate 3'-phosphohydrolase | H2O + 3'-Phosphoadenylyl sulfate => Adenosine 5'-phosphosulfate + Phosphate | cytosol | 3.1.3.7 | k141_3_26 | -
CPK1: Adenylate kinase | CMP + CTP <=> 2 CDP | cytosol | - | k141_190_111 | -
CYTK2_1: Adenylate kinase | CTP + DCMP <=> CDP + DCDP | cytosol | - | k141_190_111 | -
NDP8: Nucleoside-diphosphatase (dUDP) | DUDP + H2O => DUMP + H+ + Phosphate | cytosol | 3.6.1.23 | k141_93_12 | -
NDPK10: Nucleoside-diphosphate kinase (ATP dIDP) | ATP + DIDP; 2'-deoxyinosine-5'-diphosphate(3-) <=> ADP + DITP(4-) | cytosol | 2.7.4.6 | k141_190_111 or k141_92_65 | -
SADT: Sulfate adenylyltransferase | ATP + H+ + Sulfate => Adenosine 5'-phosphosulfate + Diphosphate | cytosol | 2.7.7.4 | k141_3_24 or (k141_3_22 and k141_3_23) | -

Genes: k141_190_111, k141_3_26, k141_93_12, k141_92_65, k141_3_24, k141_3_22, k141_3_23